Pathway: Degradation of aromatic compounds - Burkholderia anthina
KEGG pathway bann01220
Organism: Burkholderia anthina (Prokaryotes > Bacteria > Betaproteobacteria > Burkholderia)
Derived from the reference map by orthology, which does not show that the pathway is active here.
Only part of this genome's gene assignments is listed here.
Class: Pathway map

Microorganisms are known to be capable of degrading diverse chemical substances including man-made chemicals in the environment that are mostly aromatic compounds. This diagram illustrates combination patterns of reaction modules for biodegradation of aromatic compounds, consisting of three main types of ring dihydroxylation modules, followed by meta- or ortho-cleavage modules, together with an optional preprocessing module for converting methyl group to carboxyl group on the aromatic ring.

Trans-cinnamate degradation, trans-cinnamate => acetyl-CoA (module M00545, complete in this genome)
Step 1: trans-Cinnamate => cis-3-(3-Carboxyethenyl)-3,5-cyclohexadiene-1,2-diol. trans-Cinnamate + Oxygen + NADH + H+ <=> cis-3-(3-Carboxyethenyl)-3,5-cyclohexadiene-1,2-diol + NAD+ (R06783, EC 1.14.12.19). Catalysed by 3-phenylpropionate/trans-cinnamate dioxygenase ferredoxin reductase component: JFN94_26740; 3-phenylpropionate/trans-cinnamate dioxygenase ferredoxin component: JFN94_13755.
Step 2: cis-3-(3-Carboxyethenyl)-3,5-cyclohexadiene-1,2-diol => trans-2,3-Dihydroxycinnamate. cis-3-(3-Carboxyethenyl)-3,5-cyclohexadiene-1,2-diol + NAD+ <=> trans-2,3-Dihydroxycinnamate + NADH + H+ (R06785, EC 1.3.1.87). Catalysed by 2,3-dihydroxy-2,3-dihydrophenylpropionate dehydrogenase: hcaB (JFN94_26745).
Step 3: From the substrate of step 1: trans-Cinnamate => trans-3-Hydroxycinnamate. Reaction R06781.
Step 4: trans-3-Hydroxycinnamate => trans-2,3-Dihydroxycinnamate. Reaction R06787.
Step 5: trans-2,3-Dihydroxycinnamate => 2-Hydroxy-6-ketononatrienedioate. trans-2,3-Dihydroxycinnamate + Oxygen <=> 2-Hydroxy-6-ketononatrienedioate (R06788, EC 1.13.11.16). Catalysed by 2,3-dihydroxyphenylpropionate 1,2-dioxygenase: JFN94_26795.
Step 6: 2-Hydroxy-6-ketononatrienedioate => 2-Hydroxy-2,4-pentadienoate. Reaction R06789.
Step 7: 2-Hydroxy-2,4-pentadienoate => 4-Hydroxy-2-oxopentanoate. 2-Hydroxy-2,4-pentadienoate + H2O <=> 4-Hydroxy-2-oxopentanoate (R02601, EC 4.2.1.80). Catalysed by 2-keto-4-pentenoate hydratase: JFN94_26790; 2-oxopent-4-enoate/cis-2-oxohex-4-enoate hydratase: dmpE (JFN94_19125), dmpE (JFN94_25650).
Step 8: 4-Hydroxy-2-oxopentanoate => Acetaldehyde. Acetaldehyde + Pyruvate <=> 4-Hydroxy-2-oxopentanoate (R00750, EC 4.1.3.39). Catalysed by 4-hydroxy 2-oxovalerate aldolase: dmpG (JFN94_18715), dmpG (JFN94_26780); 4-hydroxy-2-oxovalerate/4-hydroxy-2-oxohexanoate aldolase: dmpG (JFN94_19135), dmpG (JFN94_25660).
Step 9: Acetaldehyde => Acetyl-CoA. Acetaldehyde + CoA + NAD+ <=> Acetyl-CoA + NADH + H+ (R00228, EC 1.2.1.10). Catalysed by acetaldehyde/propanal dehydrogenase: JFN94_19130, JFN94_25655.

Benzoate degradation, cyclohexanecarboxylic acid =>pimeloyl-CoA (module M00540, complete in this genome)
Step 1: Cyclohexane-1-carboxylate => Cyclohexane-1-carbonyl-CoA. Cyclohexane-1-carboxylate + CoA + ATP <=> Cyclohexane-1-carbonyl-CoA + AMP + Diphosphate (R05620, EC 6.2.1.-). Catalysed by cyclohexanecarboxylate-CoA ligase: aliA (JFN94_18820).
Step 2: Cyclohexane-1-carbonyl-CoA => Cyclohex-1-ene-1-carbonyl-CoA. Cyclohexane-1-carbonyl-CoA + Acceptor <=> Cyclohex-1-ene-1-carbonyl-CoA + Reduced acceptor (R05619, EC 1.3.-.-). Catalysed by cyclohexanecarboxyl-CoA dehydrogenase: aliB (JFN94_18815).
Step 3: Cyclohex-1-ene-1-carbonyl-CoA => 2-Hydroxycyclohexane-1-carbonyl-CoA. Cyclohex-1-ene-1-carbonyl-CoA + H2O <=> 2-Hydroxycyclohexane-1-carbonyl-CoA (R05600, EC 4.2.1.-). Catalysed by cyclohex-1-ene-1-carboxyl-CoA hydratase: JFN94_18825.
Step 4: 2-Hydroxycyclohexane-1-carbonyl-CoA => 2-Oxocyclohexane-1-carbonyl-CoA. 2-Hydroxycyclohexane-1-carbonyl-CoA + NAD+ <=> 2-Oxocyclohexane-1-carbonyl-CoA + NADH + H+ (R05582, EC 1.1.1.-). Catalysed by 2-hydroxycyclohexanecarboxyl-CoA dehydrogenase: badH (JFN94_18805).
Step 5: 2-Oxocyclohexane-1-carbonyl-CoA => Pimeloyl-CoA. 2-Oxocyclohexane-1-carbonyl-CoA + H2O <=> Pimeloyl-CoA (R05592, EC 3.1.2.-). Catalysed by 2-ketocyclohexanecarboxyl-CoA hydrolase: badI (JFN94_18810).

Catechol ortho-cleavage, catechol => 3-oxoadipate (module M00568, complete in this genome)
Step 1: Catechol => cis,cis-Muconate. Catechol + Oxygen <=> cis,cis-Muconate (R00817, EC 1.13.11.1). Catalysed by catechol 1,2-dioxygenase: catA (JFN94_21540).
Step 2: cis,cis-Muconate => (S)-5-Oxo-2,5-dihydrofuran-2-acetate. Reaction R06989.
Step 3: (S)-5-Oxo-2,5-dihydrofuran-2-acetate <=> 2-Oxo-2,3-dihydrofuran-5-acetate (R06990, EC 5.3.3.4). Catalysed by muconolactone D-isomerase: catC (JFN94_21535).
Step 4: 2-Oxo-2,3-dihydrofuran-5-acetate => 3-Oxoadipate. 2-Oxo-2,3-dihydrofuran-5-acetate + H2O <=> 3-Oxoadipate (R02991, EC 3.1.1.24). Catalysed by 3-oxoadipate enol-lactonase: pcaD (JFN94_18520).

Catechol meta-cleavage, catechol => acetyl-CoA / 4-methylcatechol => propanoyl-CoA (module M00569, partly present)
Step 1: Catechol => 2-Hydroxymuconate semialdehyde. Reaction R00816.
Step 2: 2-Hydroxymuconate semialdehyde => 2-Hydroxymuconate. 2-Hydroxymuconate semialdehyde + NAD+ + H2O <=> 2-Hydroxymuconate + NADH + H+ (R02762, EC 1.2.1.85). Catalysed by aminomuconate-semialdehyde/2-hydroxymuconate-6-semialdehyde dehydrogenase: JFN94_19120.
Step 3: 2-Hydroxymuconate <=> gamma-Oxalocrotonate (R03966, EC 5.3.2.6). Catalysed by 4-oxalocrotonate tautomerase: JFN94_19145, JFN94_22030, JFN94_27285.
Step 4: gamma-Oxalocrotonate => 2-Hydroxy-2,4-pentadienoate. gamma-Oxalocrotonate <=> 2-Hydroxy-2,4-pentadienoate + CO2 (R02602, EC 4.1.1.77). Catalysed by 2-oxo-3-hexenedioate decarboxylase: dmpH (JFN94_19140).
Step 5: 2-Hydroxy-2,4-pentadienoate => 4-Hydroxy-2-oxopentanoate. Reaction R02601 (JFN94_26790, dmpE), as in step 7 of module M00545.
Step 6: 4-Hydroxy-2-oxopentanoate => Pyruvate + Acetaldehyde. Reaction R00750 (dmpG), as in step 8 of module M00545.
Step 7: Acetaldehyde => Acetyl-CoA. Reaction R00228 (JFN94_19130, JFN94_25655), as in step 9 of module M00545.
Step 8: New starting compound: 4-Methylcatechol => 2-Hydroxy-5-methyl-cis,cis-muconic semialdehyde. Reaction R05295.
Step 9: 2-Hydroxy-5-methyl-cis,cis-muconic semialdehyde => 2-Hydroxy-5-methyl-cis,cis-muconate. 2-Hydroxy-5-methyl-cis,cis-muconic semialdehyde + NAD+ + H2O <=> 2-Hydroxy-5-methyl-cis,cis-muconate + NADH + H+ (R05353, EC 1.2.1.85). Catalysed by aminomuconate-semialdehyde/2-hydroxymuconate-6-semialdehyde dehydrogenase: JFN94_19120.
Step 10: 2-Hydroxy-5-methyl-cis,cis-muconate <=> 2-Oxo-5-methyl-cis-muconate (R05389, EC 5.3.2.6). Catalysed by 4-oxalocrotonate tautomerase: JFN94_19145, JFN94_22030, JFN94_27285.
Step 11: 2-Oxo-5-methyl-cis-muconate => 2-Hydroxy-cis-hex-2,4-dienoate. 2-Oxo-5-methyl-cis-muconate <=> 2-Hydroxy-cis-hex-2,4-dienoate + CO2 (R05374, EC 4.1.1.77). Catalysed by 2-oxo-3-hexenedioate decarboxylase: dmpH.
Step 12: 2-Hydroxy-cis-hex-2,4-dienoate => 4-Hydroxy-2-oxohexanoic acid. 2-Hydroxy-cis-hex-2,4-dienoate + H2O <=> 4-Hydroxy-2-oxohexanoic acid (R05864, EC 4.2.1.132). Catalysed by 2-oxopent-4-enoate/cis-2-oxohex-4-enoate hydratase: dmpE.
Step 13: 4-Hydroxy-2-oxohexanoic acid => Pyruvate + Propanal. Propanal + Pyruvate <=> 4-Hydroxy-2-oxohexanoic acid (R05298, EC 4.1.3.43). Catalysed by 4-hydroxy-2-oxovalerate/4-hydroxy-2-oxohexanoate aldolase: dmpG.
Step 14: Propanal => Propanoyl-CoA. Propanal + NAD+ + CoA <=> Propanoyl-CoA + NADH + H+ (R09097, EC 1.2.1.87). Catalysed by acetaldehyde/propanal dehydrogenase: JFN94_19130, JFN94_25655.

Further reactions
  Biphenyl => cis-2,3-Dihydro-2,3-dihydroxybiphenyl. Biphenyl + Oxygen + NADH + H+ <=> cis-2,3-Dihydro-2,3-dihydroxybiphenyl + NAD+ (R05263, EC 1.14.12.18). Catalysed by biphenyl 2,3-dioxygenase ferredoxin reductase component: JFN94_18375.
  Biphenyl => cis-2,3-Dihydro-2,3-dihydroxybiphenyl. Biphenyl + Oxygen + NADPH + H+ <=> cis-2,3-Dihydro-2,3-dihydroxybiphenyl + NADP+ (R05264, EC 1.14.12.18). Catalysed by biphenyl 2,3-dioxygenase ferredoxin reductase component: JFN94_18375.
  4-Chlorobiphenyl => cis-2,3-Dihydro-2,3-dihydroxy-4'-chlorobiphenyl. 4-Chlorobiphenyl + Oxygen + NADH + H+ <=> cis-2,3-Dihydro-2,3-dihydroxy-4'-chlorobiphenyl + NAD+ (R05261, EC 1.14.12.18). Catalysed by biphenyl 2,3-dioxygenase ferredoxin reductase component: JFN94_18375.
  4-Chlorobiphenyl => cis-2,3-Dihydro-2,3-dihydroxy-4'-chlorobiphenyl. 4-Chlorobiphenyl + Oxygen + NADPH + H+ <=> cis-2,3-Dihydro-2,3-dihydroxy-4'-chlorobiphenyl + NADP+ (R05262, EC 1.14.12.18). Catalysed by biphenyl 2,3-dioxygenase ferredoxin reductase component: JFN94_18375.
  4-Methylcatechol => 3-Methyl-cis,cis-hexadienedioate. 4-Methylcatechol + Oxygen <=> 3-Methyl-cis,cis-hexadienedioate (R05299, EC 1.13.11.1). Catalysed by catechol 1,2-dioxygenase: catA.
  3,4-Dihydroxybenzoate => 3-Carboxy-cis,cis-muconate. 3,4-Dihydroxybenzoate + Oxygen <=> 3-Carboxy-cis,cis-muconate (R01631, EC 1.13.11.3). Catalysed by protocatechuate 3,4-dioxygenase, alpha subunit: pcaG (JFN94_23680); protocatechuate 3,4-dioxygenase, beta subunit: pcaH (JFN94_23685).
  3-Carboxy-cis,cis-muconate => 2-Carboxy-2,5-dihydro-5-oxofuran-2-acetate. 2-Carboxy-2,5-dihydro-5-oxofuran-2-acetate <=> 3-Carboxy-cis,cis-muconate (R03307, EC 5.5.1.2). Catalysed by 3-carboxy-cis,cis-muconate cycloisomerase: JFN94_18515.
  2-Carboxy-2,5-dihydro-5-oxofuran-2-acetate => 2-Oxo-2,3-dihydrofuran-5-acetate. 2-Carboxy-2,5-dihydro-5-oxofuran-2-acetate <=> 2-Oxo-2,3-dihydrofuran-5-acetate + CO2 (R03470, EC 4.1.1.44). Catalysed by 4-carboxymuconolactone decarboxylase: JFN94_09275, pcaC (JFN94_18525), JFN94_20960, JFN94_23265, JFN94_29680.
  4-Hydroxybenzoate => 3,4-Dihydroxybenzoate. 4-Hydroxybenzoate + Oxygen + NADPH + H+ <=> 3,4-Dihydroxybenzoate + NADP+ + H2O (R01298, EC 1.14.13.2). Catalysed by p-hydroxybenzoate 3-monooxygenase: pobA (JFN94_18500).
  Phenol => 4-Hydroxybenzoate. 4-Hydroxybenzoate <=> Phenol + CO2 (R01238, EC 4.1.1.61). Catalysed by flavin prenyltransferase: JFN94_02235, JFN94_29205.
  4-Hydroxyphenylacetate => 3,4-Dihydroxyphenylacetate. 4-Hydroxyphenylacetate + Oxygen + NADH + H+ <=> 3,4-Dihydroxyphenylacetate + NAD+ + H2O (R02698, EC 1.14.14.9). Catalysed by flavin reductase (NADH): hpaC (JFN94_20700).
  3,4-Dihydroxy-9,10-secoandrosta-1,3,5(10)-triene-9,17-dione => 3-Hydroxy-5,9,17-trioxo-4,5:9,10-disecoandrosta-1(10),2-dien-4-oate. 3,4-Dihydroxy-9,10-secoandrosta-1,3,5(10)-triene-9,17-dione + Oxygen <=> 3-Hydroxy-5,9,17-trioxo-4,5:9,10-disecoandrosta-1(10),2-dien-4-oate (R04597, EC 1.13.11.25). Catalysed by 3,4-dihydroxy-9,10-secoandrosta-1,3,5(10)-triene-9,17-dione 4,5-dioxygenase: JFN94_25820.
  2-Chloromaleylacetate => 2-Maleylacetate. 2-Chloromaleylacetate + NADH <=> 2-Maleylacetate + NAD+ + Cl- (R05355, EC 1.3.1.32). Catalysed by maleylacetate reductase: JFN94_19950, JFN94_21715.
  1,1-Dichloro-2,2-bis(4-chlorophenyl)ethylene => cis-3-[2,2-Dichloro-1-(4-chlorophenyl)vinyl]-6-chlorocyclohexa-3,5-diene-1,2-diol. 1,1-Dichloro-2,2-bis(4-chlorophenyl)ethylene + NADH + H+ + Oxygen <=> cis-3-[2,2-Dichloro-1-(4-chlorophenyl)vinyl]-6-chlorocyclohexa-3,5-diene-1,2-diol + NAD+ (R05475, EC 1.14.12.-). Catalysed by biphenyl 2,3-dioxygenase ferredoxin reductase component: JFN94_18375.
  3-(2,3-Dihydroxyphenyl)propanoate => 2-Hydroxy-6-oxonona-2,4-diene-1,9-dioate. 3-(2,3-Dihydroxyphenyl)propanoate + Oxygen <=> 2-Hydroxy-6-oxonona-2,4-diene-1,9-dioate (R04376, EC 1.13.11.16). Catalysed by 2,3-dihydroxyphenylpropionate 1,2-dioxygenase: JFN94_26795.
  Phenylpropanoate => cis-3-(Carboxy-ethyl)-3,5-cyclo-hexadiene-1,2-diol. Phenylpropanoate + Oxygen + NADH + H+ <=> cis-3-(Carboxy-ethyl)-3,5-cyclo-hexadiene-1,2-diol + NAD+ (R06782, EC 1.14.12.19). Catalysed by 3-phenylpropionate/trans-cinnamate dioxygenase ferredoxin reductase component: JFN94_26740; 3-phenylpropionate/trans-cinnamate dioxygenase ferredoxin component: JFN94_13755.
  cis-3-(Carboxy-ethyl)-3,5-cyclo-hexadiene-1,2-diol => 3-(2,3-Dihydroxyphenyl)propanoate. cis-3-(Carboxy-ethyl)-3,5-cyclo-hexadiene-1,2-diol + NAD+ <=> 3-(2,3-Dihydroxyphenyl)propanoate + NADH + H+ (R06784, EC 1.3.1.87). Catalysed by 2,3-dihydroxy-2,3-dihydrophenylpropionate dehydrogenase: hcaB.
  2-Bromomaleylacetate => 2-Maleylacetate. 2-Bromomaleylacetate + NADH + H+ <=> 2-Maleylacetate + NAD+ + Bromide (R07781, EC 1.3.1.32). Catalysed by maleylacetate reductase: JFN94_19950, JFN94_21715.

Modules complete in this genome
  Benzoate degradation, cyclohexanecarboxylic acid =>pimeloyl-CoA (M00540)
  Trans-cinnamate degradation, trans-cinnamate => acetyl-CoA (M00545)
  Catechol ortho-cleavage, catechol => 3-oxoadipate (M00568)
